De Novo Triacylglycerol Biosynthesis TG(21:0/22:0/i-15:0) (SMP0109581, PW110624)

Organism: Bos taurus
Category: Metabolic
Propagated by homology from PW036394

Description:
A triglyceride (TG, triacylglycerol, TAG, or triacylglyceride) is an ester derived from glycerol and three fatty acids. Triglycerides are the main constituents of body fat in humans and other animals, as well as vegetable fat. They are also present in the blood to enable the bidirectional transference of adipose fat and blood glucose from the liver, and are a major component of human skin oils (Wikipedia). De novo biosynthesis of triglycerides is also known as the phosphatidic acid pathway, and it is mainly associated with the liver and adipose tissue. All membrane-localized enzymes are coloured dark green in the image. First, dihydroxyacetone phosphate (or glycerone phosphate) from glycolysis is used by the cytosolic enzyme glycerol-3-phosphate dehydrogenase [NAD(+)] to synthesize sn-glycerol 3-phosphate. Second, the mitochondrial outer membrane enzyme glycerol-3-phosphate acyltransferase esterifies an acyl-group to the sn-1 position of sn-glycerol 3-phosphate to form 1-acyl-sn-glycerol 3-phosphate (lysophosphatidic acid or LPA). The next three steps are localized to the endoplasmic reticulum membrane. The enzyme 1-acyl-sn-glycerol-3-phosphate acyltransferase converts LPA into phosphatidic acid (1,2-diacyl-sn-glycerol 3-phosphate) by esterifying an acyl-group to the sn-2 position of the glycerol backbone. Next, magnesium-dependent phosphatidate phosphatase catalyzes the conversion of phosphatidic acid into diacylglycerol. Last, the enzyme diacylglycerol O-acyltransferase synthesizes triacylglycerol from diacylglycerol and a fatty acyl-CoA.

Reactions and transport:
1. NADH + Dihydroxyacetone phosphate + Hydrogen Ion => NAD + Glycerol 3-phosphate; catalysed by Glycerol-3-phosphate dehydrogenase [NAD(+)], cytoplasmic (GPD1)
2. Heneicosanoyl-CoA + Glycerol 3-phosphate => Coenzyme A + LPA(21:0/0:0); catalysed by Dihydroxyacetone phosphate acyltransferase (GNPAT)
3. Transport: LPA(21:0/0:0) [Mitochondrial Outer Membrane] => LPA(21:0/0:0) [Endoplasmic Reticulum Membrane]
4. LPA(21:0/0:0) + Docosanoyl-CoA => Coenzyme A + PA(21:0/22:0); catalysed by 1-acyl-sn-glycerol-3-phosphate acyltransferase alpha (AGPAT1)
5. Water + PA(21:0/22:0) => DG(21:0/22:0/0:0) + Phosphate; catalysed by Lipin 1 (LPIN1)
6. Isopentadecanoyl-CoA + DG(21:0/22:0/0:0) => Coenzyme A + TG(21:0/22:0/i-15:0); catalysed by Diacylglycerol O-acyltransferase 1 (DGAT1)

Linked pathways:
Glycolysis via Dihydroxyacetone phosphate

Proteins:
Glycerol-3-phosphate dehydrogenase [NAD(+)], cytoplasmic (GPD1, Q5EA88); Dihydroxyacetone phosphate acyltransferase (GNPAT, A4IF87); Lipin 1 (LPIN1, E1BPE8); Diacylglycerol O-acyltransferase 1 (DGAT1, Q8MK44); 1-acyl-sn-glycerol-3-phosphate acyltransferase alpha (AGPAT1, Q95JH2)

Metabolites:
Coenzyme A; DG(21:0/22:0/0:0); Dihydroxyacetone phosphate; Docosanoyl-CoA; Glycerol 3-phosphate; Heneicosanoyl-CoA; Hydrogen Ion; Isopentadecanoyl-CoA; LPA(21:0/0:0); NAD; NADH; PA(21:0/22:0); Phosphate; TG(21:0/22:0/i-15:0); Water

References:
PMID 8944226